One subsystem of AGORA 1.03 Clostridium sp. 7_2_43FAA, a genome-scale metabolic model of Clostridium sp. 7_2_43FAA: 5 reactions and 3 genes.

1. Alpha-galactosidase (EC 3.2.1.22)
   H2O + mannotriose (beta-1,4) <=> D-Galactose + Melibiose  (cytosol)
   Genes: 457396.3.peg.2240

2. a-galactosidase (stachyose)
   H2O + Stachyose <=> D-Galactose + Raffinose  (cytosol)
   Genes: 457396.3.peg.2240

3. Raffinose galactohydrolase, EC 3.2.1, 3.2.1.22
   H2O + Raffinose => D-Galactose + Sucrose  (cytosol)
   Genes: 457396.3.peg.2240

4. raffinose hydrolyzing enzyme, EC 3.2.1.26
   H2O + Raffinose => D-Fructose + Melibiose  (cytosol)
   Genes: 457396.3.peg.2265 or 457396.3.peg.441

5. a-galactosidase (melibiose), EC 3.2.1.22
   H2O + Melibiose => D-Galactose + D-glucose  (cytosol)
   Genes: 457396.3.peg.2240

Subsystem: Plant polysaccharide degradation